SRR9221948.asm1 (Gibbons-Lab/2021_microbiome_course_data): Alternate Carbon Metabolism
Organism: an organism or community that the file does not name
133 reactions and 114 genes.
The model file names no subsystems; reactions are grouped by the subsystem or pathway that their identifiers have in BiGG, VMH, KEGG or MetaCyc, so a group may be only a fragment of its pathway.

reaction | equation | compartment | EC | gene rule | PMID
13PPDH2: 1,3-propanediol dehydrogenase | 3-Hydroxypropanal + H+ + NADPH ⇌ 1,3-Propanediol + NADP+ | cytosol | - | k141_54_123 | -
2DGLCNRx: 2-dehydro-D-gluconate reductase (NADH) | 2-Dehydro-D-gluconate + H+ + NADH → D-Gluconate + NAD+ | cytosol | - | k141_22_37 | -
5DKGR: 5-keto-D-gluconate 5-reductase | D-Gluconate + NAD+ ⇌ 5-Dehydro-D-gluconate + H+ + NADH | cytosol | - | k141_93_39 | -
5DGLCNR: 5-dehydro-D-gluconate reductase | 5-Dehydro-D-gluconate + H+ + NADPH → D-Gluconate + NADP+ | cytosol | 1.1.1.69 | k141_93_39 | -
IDOND: L-idonate 5-dehydrogenase | 5-Dehydro-D-gluconate + H+ + NADH ⇌ L-Idonate + NAD+ | cytosol | 1.1.1.264, 1.1.1.366 | - | -
2DGLCNRy: 2-dehydro-D-gluconate reductase (NADPH) | 2-Dehydro-D-gluconate + H+ + NADPH → D-Gluconate + NADP+ | cytosol | 1.1.1.215 | k141_22_37 | -
AAMYL: Alpha-amylase | 1,4-alpha-D-glucan → Maltohexaose | cytosol | - | k141_54_99 | -
AMALT4: Amylomaltase (maltohexaose) | Maltose + Maltohexaose → D-Glucose + Maltoheptaose | cytosol | 2.4.1.25 | - | -
XYLI2: Xylose isomerase | D-Glucose ⇌ D-Fructose | cytosol | 5.3.1.5 | k141_51_43 | -
HEX7: Hexokinase (D-fructose:ATP) | ATP + D-Fructose → ADP + D-Fructose 6-phosphate + H+ | cytosol | 2.7.1.1, 2.7.1.4 | k141_106_3 or k141_164_79 or k141_22_24 or k141_82_177 or k141_82_267 or k141_99_24 | -
ALLULPE: Allulose 6-phosphate epimerase | Allulose 6-phosphate ⇌ D-Fructose 6-phosphate | cytosol | 5.1.3.- | k141_118_30 | -
F6PP: D-fructose 6-phosphate phosphatase | D-Fructose 6-phosphate + H2O → D-Fructose + Phosphate | cytosol | - | k141_54_46 or k141_81_51 | -
MAN6PI: Mannose-6-phosphate isomerase | D-Mannose 6-phosphate ⇌ D-Fructose 6-phosphate | cytosol | 5.3.1.8 | k141_158_17 or k141_82_293 | -
SBTPD: Sorbitol-6-phosphate dehydrogenase | NAD+ + D-Sorbitol 6-phosphate ⇌ D-Fructose 6-phosphate + H+ + NADH | cytosol | 1.1.1.140 | k141_6_61 or k141_72_102 | -
MLTG5: Maltodextrin glucosidase (maltoheptaose) | H2O + Maltoheptaose → D-Glucose + Maltohexaose | cytosol | 3.2.1.20 | k141_106_24 or k141_54_99 or k141_57_27 | -
MLTG4: Maltodextrin glucosidase (maltohexaose) | H2O + Maltohexaose → D-Glucose + Maltopentaose | cytosol | 3.2.1.20 | k141_106_24 or k141_54_99 or k141_57_27 | -
MLTG3: Maltodextrin glucosidase (maltopentaose) | H2O + Maltopentaose → D-Glucose + Maltotetraose | cytosol | 3.2.1.20, 3.2.1.74 | k141_106_24 or k141_54_99 or k141_57_27 | -
MLTG2: Maltodextrin glucosidase (maltotetraose) | H2O + Maltotetraose → D-Glucose + Maltotriose | cytosol | - | k141_106_24 or k141_54_99 or k141_57_27 | -
MLTG1: Maltodextrin glucosidase (maltotriose) | H2O + Maltotriose → D-Glucose + Maltose | cytosol | 3.2.1.20 | k141_106_24 or k141_54_99 or k141_57_27 | -
MTI: Maltose trehalose isomerase | Trehalose ⇌ Maltose | cytosol | 5.4.99.16 | - | -
AAMYLpp: Alpha-amylase (periplasm) | 1,4-alpha-D-glucan → Maltohexaose | periplasm | - | k141_106_24 | -
ACGAM1PPpp: N-acetyl-D-glucosamine 1-phosphatase (periplasm) | N-Acetyl-D-glucosamine 1-phosphate + H2O → N-Acetyl-D-glucosamine + Phosphate | periplasm | 3.1.3.10 | - | -
ACM6PH: N-acetylmuramate 6-phosphate hydrolase | N-acetylmuramate 6-phosphate + H2O → N-Acetyl-D-glucosamine 6-phosphate + D-Lactate | cytosol | 4.2.1.126 | k141_81_23 | -
AGDC: N-acetylglucosamine-6-phosphate deacetylase | N-Acetyl-D-glucosamine 6-phosphate + H2O → Acetate + D-Glucosamine 6-phosphate | cytosol | 3.5.1.25 | k141_125_80 or k141_19_40 | -
G6PDA: Glucosamine-6-phosphate deaminase | D-Glucosamine 6-phosphate + H2O → D-Fructose 6-phosphate + Ammonium | cytosol | 3.5.99.6 | k141_67_4 | -
AMANAPEr: N-acetylmannosamine 6-phosphate epimerase | N-Acetyl-D-mannosamine 6-phosphate ⇌ N-Acetyl-D-glucosamine 6-phosphate | cytosol | 5.1.3.9 | - | -
ACNML: N-Acetylneuraminate lyase | N-Acetylneuraminate → N-Acetyl-D-mannosamine + Pyruvate | cytosol | 4.1.3.3 | k141_125_48 or k141_22_28 | -
AMANK: N-acetyl-D-mannosamine kinase | N-Acetyl-D-mannosamine + ATP → N-Acetyl-D-mannosamine 6-phosphate + ADP + H+ | cytosol | 2.7.1.60 | k141_106_3 or k141_22_24 | -
ADNUC: Adenosine hydrolase | Adenosine + H2O → Adenine + D-Ribose | cytosol | 3.2.2.1, 3.2.2.7, 3.2.2.8 | k141_98_23 | -
RBK: Ribokinase | ATP + D-Ribose → ADP + H+ + Alpha-D-Ribose 5-phosphate | cytosol | 2.7.1.15 | k141_173_68 | -
PPM: Phosphopentomutase | Alpha-D-Ribose 1-phosphate ⇌ Alpha-D-Ribose 5-phosphate | cytosol | 5.4.2.2, 5.4.2.7 | k141_118_26 or k141_163_26 | -
R5PP: Ribose 5-phosphate phosphatase | H2O + Alpha-D-Ribose 5-phosphate → Phosphate + D-Ribose | cytosol | - | k141_54_46 or k141_81_51 | -
ALCD1: Alcohol dehydrogenase (methanol) | Methanol + NAD+ ⇌ Formaldehyde + H+ + NADH | cytosol | 1.1.1.244 | k141_170_109 or k141_28_152 | -
ALCD4: Alcohol dehydrogenase (butanol) | Butanol + NAD+ ⇌ Butanal + H+ + NADH | cytosol | 1.1.1.- | k141_28_152 | -
ALDD4: Aldehyde dehydrogenase (butanal, NAD) | Butanal + H2O + NAD+ → Butyrate (n-C4:0) + 2 H+ + NADH | cytosol | - | - | -
ALDD19xr: Aldehyde dehydrogenase (phenylacetaldehyde, NAD) | H2O + NAD+ + Phenylacetaldehyde ⇌ 2 H+ + NADH + Phenylacetic acid | cytosol | 1.2.1.39, 1.2.1.5 | k141_28_11 or k141_72_115 | -
PACCOAL: Phenylacetate-CoA ligase | ATP + CoA + Phenylacetic acid → AMP + Phenylacetyl-CoA + Diphosphate | cytosol | 6.2.1.30 | k141_135_19 | -
PACOAT: Phenylacetyl-CoA thioesterase | H2O + Phenylacetyl-CoA → CoA + H+ + Phenylacetic acid | cytosol | - | - | -
ALDD3y: Aldehyde dehydrogenase (propanal, NADP) | H2O + NADP+ + Propanal → 2 H+ + NADPH + Propionate (n-C3:0) | cytosol | - | k141_54_123 | -
ACCOAL: Acetate-CoA ligase (ADP-forming) | ATP + CoA + Propionate (n-C3:0) → ADP + Phosphate + Propanoyl-CoA | cytosol | 6.2.1.13 | k141_89_37 | -
PPCSCT: Propanoyl-CoA: succinate CoA-transferase | Propanoyl-CoA + Succinate → Propionate (n-C3:0) + Succinyl-CoA | cytosol | 2.8.3.1 | k141_93_41 | -
PPAKr: Propionate kinase | ADP + Propanoyl phosphate ⇌ ATP + Propionate (n-C3:0) | cytosol | 2.7.2.15 | k141_82_223 | -
MMM: Methylmalonyl-CoA mutase | Succinyl-CoA → (S)-Methylmalonyl-CoA | cytosol | - | k141_81_16 | -
MMCD: Methylmalonyl-CoA decarboxylase | H+ + (S)-Methylmalonyl-CoA → CO2 + Propanoyl-CoA | cytosol | 4.1.1.41, 4.1.1.9 | k141_157_8 | -
PTA2: Phosphate acetyltransferase | Phosphate + Propanoyl-CoA → CoA + Propanoyl phosphate | cytosol | 2.3.1.222, 2.3.1.8 | k141_170_103 or k141_82_224 | -
MME: Methylmalonyl-CoA epimerase | (R)-Methylmalonyl-CoA ⇌ (S)-Methylmalonyl-CoA | cytosol | 5.1.99.1 | k141_157_7 | -
MMM2: Methylmalonyl-CoA mutase | Succinyl-CoA → (R)-Methylmalonyl-CoA | cytosol | 5.4.99.2 | k141_81_16 or (k141_81_15 and k141_81_16) | -
OCOAT2r: 3-oxoacid CoA-transferase (Succinyl-CoA: 3-methylbutanoate) | 3-Methylbutanoic acid + Succinyl-CoA ⇌ Isovaleryl-CoA + Succinate | cytosol | - | k141_93_41 | -
MBCOAi: 3-Methylbutanoyl-CoA:(acceptor) 2,3-oxidoreductase | FAD + Isovaleryl-CoA ⇌ 3-Methylbut-2-enoyl-CoA + FADH2 | cytosol | 1.3.8.4, 1.3.8.7, 1.3.99.10 | - | -
ALLK: Allose kinase | D-Allose + ATP → ADP + D-Allose 6-phosphate + H+ | cytosol | 2.7.1.55 | k141_106_3 | -
ALLPI: Allose 6-phosphate isomerase | D-Allose 6-phosphate ⇌ Allulose 6-phosphate | cytosol | 5.3.1.6 | - | -
ALTRH: Altronate hydrolase | D-Altronate → 2-Dehydro-3-deoxy-D-gluconate + H2O | cytosol | 4.2.1.7 | k141_61_196 | -
DDGLK: 2-dehydro-3-deoxygluconokinase | 2-Dehydro-3-deoxy-D-gluconate + ATP → 2-Dehydro-3-deoxy-D-gluconate 6-phosphate + ADP + H+ | cytosol | 2.7.1.178, 2.7.1.45 | k141_82_322 | -
CDGUNPD: 3,5-cyclic-nucleotide phosphodiesterase | Cyclic diguanosine monophosphate + H2O → 5-Phosphoguanylyl(3->5)guanosine + H+ | cytosol | - | k141_145_7 or k141_18_27 or k141_72_44 | -
DKGLCNR1: 2,5-diketo-D-gluconate reductase | 2,5-diketo-D-gluconate + H+ + NADPH → 2-Dehydro-L-gulonate + NADP+ | cytosol | - | k141_48_56 or k141_6_33 | -
2DGULRGx: 2-Dehydro-L-gulonate reductase to gluconate (NADH) | 2-Dehydro-L-gulonate + H+ + NADH → D-Gluconate + NAD+ | cytosol | - | k141_22_37 | -
2DGULRGy: 2-Dehydro-L-gulonate reductase to gluconate (NADPH) | 2-Dehydro-L-gulonate + H+ + NADPH → D-Gluconate + NADP+ | cytosol | - | k141_22_37 | -
2DGULRx: 2-dehydro-L-gulonate reductase (NADH) | 2-Dehydro-L-gulonate + H+ + NADH → L-Idonate + NAD+ | cytosol | - | k141_22_37 | -
2DGULRy: 2-dehydro-L-gulonate reductase (NADPH) | 2-Dehydro-L-gulonate + H+ + NADPH → L-Idonate + NADP+ | cytosol | - | k141_22_37 | -
DKGLCNR2x: 2,5-diketo-D-gluconate reductase (NADH) | 2,5-diketo-D-gluconate + H+ + NADH → 5-Dehydro-D-gluconate + NAD+ | cytosol | - | k141_22_37 | -
DKGLCNR2y: 2,5-diketo-D-gluconate reductase (NADPH) | 2,5-diketo-D-gluconate + H+ + NADPH → 5-Dehydro-D-gluconate + NADP+ | cytosol | 1.1.1.215 | k141_22_37 | -
DRBK: Deoxyribokinase | ATP + Deoxyribose → 2-Deoxy-D-ribose 5-phosphate + ADP + H+ | cytosol | 2.7.1.15 | k141_173_68 | -
DRPA: Deoxyribose-phosphate aldolase | 2-Deoxy-D-ribose 5-phosphate → Acetaldehyde + Glyceraldehyde 3-phosphate | cytosol | 4.1.2.4 | k141_22_53 or k141_52_165 | -
ALDD2x: Aldehyde dehydrogenase (acetaldehyde, NAD) | Acetaldehyde + H2O + NAD+ → Acetate + 2 H+ + NADH | cytosol | 1.2.1.3, 1.2.1.5 | k141_28_11 or k141_72_115 | -
ALDD2y: Aldehyde dehydrogenase (acetaldehyde, NADP) | Acetaldehyde + H2O + NADP+ → Acetate + 2 H+ + NADPH | cytosol | 1.2.1.-, 1.2.1.4, 1.2.1.5 | k141_28_11 or k141_54_123 or k141_72_115 | -
GAPP: Glyceraldehyde-3-phosphate phosphatase | Glyceraldehyde 3-phosphate + H2O → D-Glyceraldehyde + Phosphate | cytosol | - | k141_48_25 | -
ALCD19: Alcohol dehydrogenase (glycerol) | D-Glyceraldehyde + H+ + NADH ⇌ Glycerol + NAD+ | cytosol | 1.1.1.21, 1.1.1.72 | k141_28_152 or k141_52_164 or k141_54_123 or k141_97_1 | -
GLYK: Glycerol kinase | ATP + Glycerol → ADP + Glycerol 3-phosphate + H+ | cytosol | 2.7.1.30 | k141_51_100 | -
G3PD2: Glycerol-3-phosphate dehydrogenase (NADP) | Glycerol 3-phosphate + NADP+ ⇌ Dihydroxyacetone phosphate + H+ + NADPH | cytosol | 1.1.1.94 | k141_157_19 | -
ALKP: Alkaline phosphatase | Dihydroxyacetone phosphate + H2O → Dihydroxyacetone + Phosphate | cytosol | 3.1.3.1, 3.1.3.2 | k141_149_3 or k141_81_51 or k141_82_303 | -
DHAPT: Dihydroxyacetone phosphotransferase | Dihydroxyacetone + Phosphoenolpyruvate → Dihydroxyacetone phosphate + Pyruvate | cytosol | 2.7.1.121 | k141_48_43 or (k141_18_73 and k141_48_43) | -
RMPA: Rhamnulose-1-phosphate aldolase | L-Rhamnulose 1-phosphate ⇌ Dihydroxyacetone phosphate + L-Lactaldehyde | cytosol | 4.1.2.19 | k141_105_20 or k141_105_23 | -
TGBPA: Tagatose-bisphosphate aldolase | D-Tagatose 1,6-biphosphate ⇌ Dihydroxyacetone phosphate + Glyceraldehyde 3-phosphate | cytosol | 4.1.2.40 | k141_52_132 | -
LCADi: Lactaldehyde dehydrogenase | H2O + L-Lactaldehyde + NAD+ → 2 H+ + L-Lactate + NADH | cytosol | 1.2.1.22 | k141_72_115 | -
LCARS: Lacaldehyde reductase (S-propane-1,2-diol forming) | H+ + L-Lactaldehyde + NADH ⇌ (S)-Propane-1,2-diol + NAD+ | cytosol | 1.1.1.77 | k141_28_152 | -
DTARTD: D(-)-tartrate dehydratase | D-tartrate → H2O + Oxaloacetate | cytosol | 4.2.1.81 | k141_61_173 | -
DXYLTD: D-xylonate dehydratase | D-Xylonate ⇌ 2-dehydro-3-deoxy-D-arabinonate + H2O | cytosol | - | k141_50_26 | -
F1PP: D-fructose 1-phosphate phosphatase | D-Fructose 1-phosphate + H2O → D-Fructose + Phosphate | cytosol | - | k141_54_46 or k141_81_51 | -
FFSD: Beta-fructofuranosidase | H2O + Sucrose 6-phosphate → D-Fructose + D-Glucose 6-phosphate | cytosol | 3.2.1.26 | k141_82_178 | -
PGMT: Phosphoglucomutase | D-Glucose 1-phosphate ⇌ D-Glucose 6-phosphate | cytosol | 5.4.2.2, 5.4.2.5, 5.4.2.8 | k141_118_26 or k141_157_21 or k141_163_26 or k141_81_51 or k141_82_138 | -
FRUK: Fructose-1-phosphate kinase | ATP + D-Fructose 1-phosphate → ADP + D-Fructose 1,6-bisphosphate + H+ | cytosol | 2.7.1.56 | k141_82_177 | -
G2PPpp: Glycerol 2-phosphate phosphatase (periplasmic) | Glycerol 2-phosphate + H2O → Glycerol + Phosphate | periplasm | 3.1.3.19 | k141_149_3 | -
GALCTD: Galactarate dehydratase | D-Galactarate → 5-Dehydro-4-deoxy-D-glucarate + H2O | cytosol | 4.2.1.42 | k141_61_196 or k141_72_101 | -
GLCRAL: 5-dehydro-4-deoxyglucarate aldolase | 5-Dehydro-4-deoxy-D-glucarate → 2-Hydroxy-3-oxopropanoate + Pyruvate | cytosol | 4.1.2.20 | - | -
HPYRI: Hydroxypyruvate isomerase | Hydroxypyruvate ⇌ 2-Hydroxy-3-oxopropanoate | cytosol | 5.3.1.22 | k141_139_16 | -
TRSARr: Tartronate semialdehyde reductase | 2-Hydroxy-3-oxopropanoate + H+ + NADH ⇌ (R)-Glycerate + NAD+ | cytosol | 1.1.1.60 | - | -
GALM2pp: Aldose-1-epimerase | Beta D-Galactose → D-Galactose | periplasm | 5.1.3.3 | k141_173_72 | -
GALS3: A-galactosidase (melibiose) | H2O + Melibiose → D-Galactose + D-Glucose | cytosol | 3.2.1.22 | k141_106_24 or k141_57_27 or k141_61_31 | -
GALKr: Galactokinase | ATP + D-Galactose ⇌ ADP + Alpha-D-Galactose 1-phosphate + H+ | cytosol | 2.7.1.6 | k141_173_74 or k141_61_164 | -
UGLT: UDPglucose--hexose-1-phosphate uridylyltransferase | Alpha-D-Galactose 1-phosphate + UDPglucose ⇌ D-Glucose 1-phosphate + UDPgalactose | cytosol | 2.7.7.12 | - | -
UDPG4E: UDPglucose 4-epimerase | UDPglucose ⇌ UDPgalactose | cytosol | 5.1.3.2 | k141_103_49 or k141_103_51 or k141_103_64 or k141_106_66 or k141_48_2 or k141_61_143 or k141_6_15 | -
GLTPD: Galactitol-1-phosphate dehydrogenase | Galactitol 1-phosphate + NAD+ ⇌ H+ + NADH + D-Tagatose 6-phosphate | cytosol | 1.1.1.251 | k141_52_164 or k141_97_1 | -
PFK_2: Phosphofructokinase | ATP + D-Tagatose 6-phosphate → ADP + H+ + D-Tagatose 1,6-biphosphate | cytosol | 2.7.1.11, 2.7.1.144, 2.7.1.56 | k141_133_54 or k141_61_101 | -
GNP: Phosphogluconate phosphatase | 6-Phospho-D-gluconate + H2O → D-Gluconate + Phosphate | cytosol | - | k141_81_51 | -
GUI1: Glucuronate isomerase (D-glucuronate) | D-Glucuronate ⇌ D-Fructuronate | cytosol | 5.3.1.12 | k141_82_324 | -
MANAO: Mannonate oxidoreductase | D-Mannonate + NAD+ ⇌ D-Fructuronate + H+ + NADH | cytosol | 1.1.1.57 | - | -
GUI2: Glucuronate isomerase (D-galacturonate) | D-Galacturonate ⇌ D-Tagaturonate | cytosol | 5.3.1.12 | k141_82_324 | -
TAGURr: Tagaturonate reductase | D-Altronate + NAD+ ⇌ H+ + NADH + D-Tagaturonate | cytosol | 1.1.1.58 | k141_61_197 | -
HADPCOADH3: 3-hydroxyadipyl-CoA dehydrogenase (NAD+) | (3S)-3-Hydroxyadipyl-CoA + NAD+ ⇌ H+ + NADH + 3-Oxoadipyl-CoA | cytosol | 1.1.1.157, 1.1.1.35 | - | -
HPYRRx: Hydroxypyruvate reductase (NADH) | H+ + Hydroxypyruvate + NADH → (R)-Glycerate + NAD+ | cytosol | 1.1.1.26, 1.1.1.29, 1.1.1.81 | k141_18_100 or k141_22_37 or k141_70_11 or k141_99_32 | -
HPYRRy: Hydroxypyruvate reductase (NADPH) | H+ + Hydroxypyruvate + NADPH → (R)-Glycerate + NADP+ | cytosol | 1.1.1.79, 1.1.1.81 | k141_22_37 | -
INOSR: Ketoinositol reductase | 2-Inosose + H+ + NADPH → Myo-Inositol + NADP+ | cytosol | - | k141_169_31 or k141_61_152 | -
LACZ: B-galactosidase | H2O + Lactose → D-Galactose + D-Glucose | cytosol | 3.2.1.108, 3.2.1.23 | k141_135_14 or k141_139_5 or k141_52_230 or k141_52_264 | -
LACZpp: B-galactosidase | H2O + Lactose → D-Galactose + D-Glucose | periplasm | 3.2.1.108, 3.2.1.23 | k141_139_5 | -
LYXI: Lyxose isomerase | L-Lyxose → L-Xylulose | cytosol | 5.3.1.- | k141_105_21 | -
XYLK2: L-xylulokinase | ATP + L-Xylulose → ADP + H+ + L-Xylulose 5-phosphate | cytosol | 2.7.1.53 | - | -
X5PL3E: L-xylulose 5-phosphate 3-epimerase | L-Xylulose 5-phosphate → L-Ribulose 5-phosphate | cytosol | 5.-.-.-, 5.1.3.22 | - | -
RBP4E: L-ribulose-phosphate 4-epimerase | L-Ribulose 5-phosphate ⇌ D-Xylulose 5-phosphate | cytosol | 5.1.3.4 | k141_118_30 | -
MALDDH: Malate decarboxylating oxidoreductase (decarboxylating) | D-Malate + NAD+ → CO2 + NADH + Pyruvate | cytosol | 1.1.1.83 | k141_169_24 | -
MCITD: 2-methylcitrate dehydratase | 2-Methylcitrate → Cis-2-Methylaconitate + H2O | cytosol | 4.2.1.79 | - | -
MICITDr: 2-methylisocitrate dehydratase | Cis-2-Methylaconitate + H2O ⇌ Methylisocitrate | cytosol | 4.2.1.99 | k141_48_121 | -
MNNH: D-mannonate hydrolyase | D-Mannonate → 2-Dehydro-3-deoxy-D-gluconate + H2O | cytosol | 4.2.1.8 | k141_41_10 | -
OBTFL: 2-Oxobutanoate formate lyase | 2-Oxobutanoate + CoA → Formate + Propanoyl-CoA | cytosol | 2.3.1.54 | k141_131_37 or k141_141_34 or (k141_131_36 and k141_131_37) or (k141_141_34 and k141_141_35) | -
PGLYCP: Phosphoglycolate phosphatase | 2-Phosphoglycolate + H2O → Glycolate + Phosphate | cytosol | 3.1.3.18 | k141_48_25 or k141_50_17 or k141_81_51 | -
GLYCTO3: Glycolate oxidase | Glycolate + Menaquinone 8 → Glyoxylate + Menaquinol 8 | cytosol | - | - | -
GLYTA: Glycine transaminase | L-Glutamate + Glyoxylate → 2-Oxoglutarate + Glycine | cytosol | 2.6.1.4, 2.6.1.44 | k141_61_76 | -
PMANM: Phosphomannomutase | D-Mannose 1-phosphate ⇌ D-Mannose 6-phosphate | cytosol | 5.4.2.8 | k141_118_26 or k141_163_26 or k141_52_273 | -
MN6PP: Mannose 6-phosphate phosphatase | H2O + D-Mannose 6-phosphate → D-Mannose + Phosphate | cytosol | - | k141_48_25 or k141_54_46 | -
HEX4: Hexokinase (D-mannose:ATP) | ATP + D-Mannose → ADP + H+ + D-Mannose 6-phosphate | cytosol | 2.7.1.1, 2.7.1.7 | k141_106_3 or k141_82_267 | -
PPDOy: Propane-1,2-diol:NADP+ 1-oxidoreductase | H+ + D-Lactaldehyde + NADPH → (R)-Propane-1,2-diol + NADP+ | cytosol | 1.1.1 | k141_6_33 | -
R5PPpp: Ribose 5-phosphate phosphatase | H2O + Alpha-D-Ribose 5-phosphate → Phosphate + D-Ribose | periplasm | - | k141_149_3 | -
RMI: L-rhamnose isomerase | L-Rhamnose ⇌ L-Rhamnulose | cytosol | 5.3.1.14 | k141_105_21 | -
RMK: Rhamnulokinase | ATP + L-Rhamnulose → ADP + H+ + L-Rhamnulose 1-phosphate | cytosol | 2.7.1.5 | k141_105_20 | -
SUCR: Sucrose hydrolyzing enzyme | H2O + Sucrose → D-Fructose + D-Glucose | cytosol | 2.4.1.10, 2.4.1.4, 2.4.1.9, 3.2.1.10, 3.2.1.20, 3.2.1.26, 3.2.1.48 | k141_54_99 | -
TRE6PH: Trehalose-6-phosphate hydrolase | H2O + Alpha,alpha'-Trehalose 6-phosphate → D-Glucose 6-phosphate + D-Glucose | cytosol | 3.2.1.122, 3.2.1.93 | k141_106_24 or k141_143_25 | -
TRE6PP: Trehalose-phosphatase | H2O + Alpha,alpha'-Trehalose 6-phosphate → Phosphate + Trehalose | cytosol | 3.1.3.12 | k141_82_223 | -
VCOAD: Acyl-CoA dehydrogenase (pentanoyl-CoA) | FAD + Pentanoyl-CoA ⇌ FADH2 + Pent-2-enoyl-CoA | cytosol | - | k141_28_102 | -
XYLI1: Xylose isomerase | D-Xylose ⇌ D-Xylulose | cytosol | 5.3.1.5 | k141_51_43 | -
XYLK: Xylulokinase | ATP + D-Xylulose → ADP + H+ + D-Xylulose 5-phosphate | cytosol | 2.7.1.17 | k141_51_42 or k141_52_163 | -
GGGABADr: Gamma-glutamyl-gamma aminobutyric acid dehydrogenase | Gamma-glutamyl-gamma-butyraldehyde + H2O + NADP+ ⇌ Gamma-glutamyl-gamma aminobutyric acid + 2 H+ + NADPH | cytosol | 1.2.1.- | - | -
GGGABAH: Gamma-glutamyl-gamma-aminobutyric acid hydrolase | Gamma-glutamyl-gamma aminobutyric acid + H2O → 4-Aminobutanoate + L-Glutamate | cytosol | 3.5.1.94 | k141_109_54 | -
GGPTRCS: Gamma glutamyl putrescine synthase | ATP + L-Glutamate + Putrescine → ADP + Gamma-glutamyl-putrescine + H+ + Phosphate | cytosol | 6.3.1.11 | - | -
GGPTRCO: Gamma glutamyl putrescine oxidase | Gamma-glutamyl-putrescine + H2O + O2 → Gamma-glutamyl-gamma-butyraldehyde + Hydrogen peroxide + Ammonium | cytosol | - | k141_52_253 or k141_72_108 | -